One subsystem of Clostridium thermocellum DSM1313 (TrinhLab/ctherm-gem), a genome-scale metabolic model of Acetivibrio thermocellus: 11 reactions and 8 genes.

reaction | equation | compartment | EC | gene rule | PMID
GTP 8,9-hydrolase | H2O + GTP_C10H16N5O14P3 => Formamidopyrimidine nucleoside triphosphate_C10H18N5O15P3 | cytosol | 3.5.4.16 | Clo1313_2876 | -
formamidopyrimidine nucleoside triphosphate amidohydrolase | H2O + Formamidopyrimidine nucleoside triphosphate_C10H18N5O15P3 => Formate_CH2O2 + 2,5-Diaminopyrimidine nucleoside triphosphate_C9H18N5O14P3 | cytosol | 3.5.4.16 | Clo1313_2876 | -
2,5-Diaminopyrimidine nucleoside triphosphate mutase | 2,5-Diaminopyrimidine nucleoside triphosphate_C9H18N5O14P3 <=> 2,5-Diamino-6-(5'-triphosphoryl-3',4'-trihydroxy-2'-oxopentyl)-amino-4-oxopyrimidine_C9H18N5O14P3 | cytosol | 3.5.4.16 | Clo1313_2876 | -
chorismate:L-glutamine aminotransferase | L-Glutamine_C5H10N2O3 + Chorismate_C10H10O6 => L-Glutamate_C5H9NO4 + 4-Amino-4-deoxychorismate_C10H11NO5 | cytosol | 2.6.1.85 | Clo1313_1344 or Clo1313_1345 or Clo1313_2036 | -
Tetrahydrofolate:L-glutamate gamma-ligase (ADP-forming) | ATP + L-Glutamate_C5H9NO4 + Tetrahydrofolate_C19H23N7O6 => ADP_C10H15N5O10P2 + Orthophosphate_H3O4P + Tetrahydrofolyl-[Glu](2)_C24H30N8O9 | cytosol | 6.3.2.17 | Clo1313_0864 | -
7,8-dihydropteroate:L-glutamate ligase (ADP-forming) | ATP + L-Glutamate_C5H9NO4 + Dihydropteroate_C14H14N6O3 => ADP_C10H15N5O10P2 + Orthophosphate_H3O4P + H+_p+1 + Dihydrofolate_C19H21N7O6 | cytosol | 6.3.2.12, 6.3.2.17 | Clo1313_0864 | -
2-amino-4-hydroxy-6-hydroxymethyl-7,8-dihydropteridine-diphosphate:4-aminobenzoate 2-amino-4-hydroxydihydropteridine-6-methenyltransferase | 4-Aminobenzoate_C7H7NO2 + 2-Amino-7,8-dihydro-4-hydroxy-6-(diphosphooxymethyl)pteridine_C7H11N5O8P2 => Diphosphate_H4O7P2 + Dihydropteroate_C14H14N6O3 | cytosol | 2.5.1.15 | Clo1313_0168 | -
2-amino-4-hydroxy-6-(D-erythro-1,2,3-trihydroxypropyl)-7,8-dihydropteridine glycolaldehyde-lyase | 2-Amino-4-hydroxy-6-(D-erythro-1,2,3-trihydroxypropyl)-7,8-dihydropteridine_C9H13N5O4 => Glycolaldehyde_C2H4O2 + 2-Amino-4-hydroxy-6-hydroxymethyl-7,8-dihydropteridine_C7H9N5O2 | cytosol | 4.1.2.25 | Clo1313_0169 | -
2-amino-4-hydroxy-6-hydroxymethyl-7,8-dihydropteridine:4-aminobenzoate 2-amino-4-hydroxydihydropteridine-6-methenyltransferase | 4-Aminobenzoate_C7H7NO2 + 2-Amino-4-hydroxy-6-hydroxymethyl-7,8-dihydropteridine_C7H9N5O2 => H2O + Dihydropteroate_C14H14N6O3 | cytosol | 2.5.1.15 | Clo1313_0168 | -
2-amino-4-hydroxy-6-(erythro-1,2,3-trihydroxypropyl) dihydropteridine triphosphate lyase | 2-Amino-4-hydroxy-6-(erythro-1,2,3-trihydroxypropyl)dihydropteridine triphosphate_C9H16N5O13P3 => Triphosphate_H5O10P3 + 6-Pyruvoyltetrahydropterin_C9H11N5O3 + H+_p+1 | cytosol | 4.2.3.12 | Clo1313_0657 | -
2-Amino-4-hydroxy-6-(erythro-1,2,3-trihydroxypropyl) dihydropteridine triphosphate hydrolase | H2O + 2-Amino-4-hydroxy-6-(erythro-1,2,3-trihydroxypropyl)dihydropteridine triphosphate_C9H16N5O13P3 => 2,5-Diamino-6-(5'-triphosphoryl-3',4'-trihydroxy-2'-oxopentyl)-amino-4-oxopyrimidine_C9H18N5O14P3 | cytosol | 3.5.4.16 | Clo1313_2876 | -

Genes: Clo1313_2876, Clo1313_0864, Clo1313_1344, Clo1313_1345, Clo1313_2036, Clo1313_0168, Clo1313_0169, Clo1313_0657

Subsystem: Folate biosynthesis